One subsystem of AGORA2 Salmonella enterica subsp enterica serovar Enteritidis str 18569, a genome-scale metabolic model of Salmonella enterica subsp enterica serovar Enteritidis str 18569, version 2.01: 12 reactions and 20 genes.

1. galactose-6-phosphate isomerase, EC 5.3.1.26
   6-Phospho-D-galactose <=> D-Tagatose 6-phosphate  (cytosol)
   Genes: WP_000151703.1 or SEE18569_RS18470

2. Galactitol-1-phosphate dehydrogenase, EC 1.1.1.251
   Galactitol 1-phosphate + NAD+ <=> H+ + NADH + D-Tagatose 6-phosphate  (cytosol)
   Genes: (WP_000844185.1 or SEE18569_RS02885) or (SEE18569_RS02885 or WP_000844185.1)

3. galactonate dehydratase, EC 4.2.1.6
   D-Galactonate => 2-Dehydro-3-deoxy-D-galactonate + H2O  (cytosol)
   Genes: SEE18569_RS00060 or SEE18569_RS00060

4. 2-dehydro-3-deoxygalactonokinase, EC 2.7.1.58
   2-Dehydro-3-deoxy-D-galactonate + ATP => 2-Dehydro-3-deoxy-D-galactonate 6-phosphate + ADP + H+  (cytosol)
   Genes: SEE18569_RS00050

5. 2-dehydro-3-deoxy-6-phosphogalactonate aldolase, EC 4.1.2.21
   2-Dehydro-3-deoxy-D-galactonate 6-phosphate <=> Glyceraldehyde 3-phosphate + Pyruvate  (cytosol)
   Genes: SEE18569_RS00055 or SEE18569_RS03135

6. Galactokinase, EC 2.7.1.6
   ATP + D-Galactose => ADP + D-galactopyranose 1-phosphate + H+  (cytosol)
   Genes: WP_001049364.1 or SEE18569_RS15260

7. Galactose-1-Phosphate Uridylyltransferase, EC 2.7.7.10, 2.7.7.64
   D-galactopyranose 1-phosphate + H+ + UTP <=> Diphosphate + UDP-D-galactose(2-)  (cytosol)
   Genes: WP_000187473.1 or SEE18569_RS15255

8. UDPglucose 4-Epimerase, EC 5.1.3.2
   UDPglucose <=> UDP-D-galactose(2-)  (cytosol)
   Genes: WP_001265465.1 or SEE18569_RS15250 or SEE18569_RS08130

9. UDPglucose-Hexose-1-Phosphate Uridylyltransferase, EC 2.7.7.12
   D-galactopyranose 1-phosphate + UDPglucose <=> D-Glucose 1-phosphate + UDP-D-galactose(2-)  (cytosol)

10. UTP-Glucose-1-Phosphate Uridylyltransferase, EC 2.7.7.9
   D-Glucose 1-phosphate + H+ + UTP <=> Diphosphate + UDPglucose  (cytosol)
   Genes: SEE18569_RS08085 or WP_000729450.1 or WP_000981469.1 or SEE18569_RS12350

11. galactitol-1-phosphate:NAD+ oxidoreductase
   Galactitol 1-phosphate + NAD+ <=> L-Tagatose 6-phosphate + NADH  (cytosol)
   Genes: SEE18569_RS02885 or WP_000844185.1

12. 1,4-Lactone hydroxyacylhydrolase
   1,4-Lactone + H2O <=> 4-Hydroxyacid + H+  (cytosol)
   Genes: WP_000560527.1

Genes: SEE18569_RS00050, SEE18569_RS00055, SEE18569_RS03135, WP_000151703.1, SEE18569_RS18470, SEE18569_RS00060, WP_001049364.1, SEE18569_RS15260, WP_000187473.1, SEE18569_RS15255, SEE18569_RS08085, WP_000729450.1, WP_000981469.1, SEE18569_RS12350, WP_000844185.1, SEE18569_RS02885, WP_000560527.1, WP_001265465.1, SEE18569_RS15250, SEE18569_RS08130

Subsystem: Galactose metabolism